A KEGG organism pathway
Organism: Burkholderia thailandensis H0587 (Prokaryotes > Bacteria > Betaproteobacteria > Burkholderia)
The steps and any description are KEGG's general ones. This genome's genes are matched to them by orthology.

Reactions:
- D-Altronate => 2-Dehydro-3-deoxy-D-gluconate. D-Altronate <=> 2-Dehydro-3-deoxy-D-gluconate + H2O (R01540, EC 4.2.1.7). Catalysed by altronate dehydratase large subunit: BTL_4366.
- 4-Deoxy-L-threo-hex-4-enopyranuronate <=> 5-Dehydro-4-deoxy-D-glucuronate (R13196, EC 4.2.99.25). Catalysed by unsaturated pyranuronate lyase: BTL_5691.

Compounds on the reference map, across all species:
Pyruvate; 2-Oxoglutarate; UDP-glucose; D-Glucose 1-phosphate; Glycerone phosphate; Glycerol; UDP-glucuronate; D-Xylose; D-Glucuronate; D-Ribulose 5-phosphate; 2-Dehydro-3-deoxy-D-gluconate; D-Arabinose; D-Xylulose 5-phosphate; L-Arabinose; Glycolaldehyde; D-Ribulose; D-Xylulose; L-Xylulose; D-Galacturonate; Xylitol; 2,5-Dioxopentanoate; Pectate; Ribitol; D-Lyxose; D-Xylonate; L-Ribulose; D-Mannonate; L-Arabitol; D-Tagaturonate; 3-Dehydro-L-gulonate; Pectin; CDP-ribitol; L-Gulonate; D-Altronate; D-Fructuronate; D-Ribitol 5-phosphate; L-Ribulose 5-phosphate; L-Lyxose; D-Arabitol; D-Xylonolactone; Digalacturonate; L-Glyceraldehyde; D-Xylono-1,4-lactone; beta-D-Glucuronoside; L-Xylulose 5-phosphate; 2-Dehydro-3-deoxy-D-xylonate; 5-Dehydro-4-deoxy-D-glucuronate; (4S)-4,6-Dihydroxy-2,5-dioxohexanoate; (4R,5S)-4,5,6-Trihydroxy-2,3-dioxohexanoate; D-Glucuronate 1-phosphate; L-Xylonate; L-Lyxonate; 4-(4-Deoxy-alpha-D-gluc-4-enuronosyl)-D-galacturonate; L-Xylulose 1-phosphate; 3-Dehydro-L-gulonate 6-phosphate; L-Galactonate; 2-Dehydro-3-deoxy-L-galactonate; D-Ribulose 1-phosphate; 4-Deoxy-L-threo-hex-4-enopyranuronate

This pathway is Pentose and glucuronate interconversions - Burkholderia thailandensis H0587.
KEGG pathway btz00040
Class: Metabolism > Carbohydrate metabolism

Related pathways:
- Glycolysis / Gluconeogenesis; Citrate cycle (TCA cycle); Pentose phosphate pathway; Galactose metabolism; Ascorbate and aldarate metabolism; Starch and sucrose metabolism; Amino sugar and nucleotide sugar metabolism; Glycerolipid metabolism; Inositol phosphate metabolism; Riboflavin metabolism
